Model Exported from COBRA Toolbox (emilpaulitz/PCM), a genome-scale metabolic model of an organism or community that the file does not name: subsystems with one or two reactions (part 1 of 2)

UMP synthesis
- H2O, water + 2 Adenosine 5-triphosphate + Glutamine + Bicarbonate => 2 Adenosine 5-diphosphate + Orthophosphate + Glutamate + 2 H+, proton + Carbamoyl phosphate in the chloroplast. CBP synthase (EC 6.3.5.5), encoded by ATCol_0_1G36130 and ATCol_0_3G35660.

CDP-diacylglycerol synthesis, chloroplast
- H+, proton [chloroplast] + Cytidine triphosphate [chloroplast] + [GP1001] PA(18:1(9Z)/16:0), prokaryotic [chloroplastMembrane] => Diphosphate, Pyrophosphate [chloroplast] + [GP1301] CDP-DG(18:1(9Z)/16:0), prokaryotic [chloroplastMembrane]. CDP-diacylglycerol synthase (EC 2.7.7.41), encoded by ATCol_0_2G49470.

MetaCyc:geranyl diphosphate biosynthesis
- [PR0101] Isopentenyl_diphosphate + Dimethylallyl_diphosphate => Diphosphate, Pyrophosphate + Geranyl_diphosphate in the chloroplast. dimethylallyltranstransferase_d0 (EC 2.5.1.1), no gene assigned.

THF recycling
- Adenosine 5-triphosphate + Formate + 5,6,7,8-Tetrahydrofolate => Adenosine 5-diphosphate + Orthophosphate + 10-Formyltetrahydrofolate in the chloroplast. For-THF ligase (EC 6.3.4.3), no gene assigned.

lysophosphatidic acid synthesis, chloroplast
- sn-Glycerol 3-phosphate [chloroplast] + [FA0706] 16:0-acp [Hexadecanoyl-[acyl-carrier-protein]] [chloroplast] => holo-[acyl-carrier-protein] [chloroplast] + [GP1005] LPA(16:0/0:0) [chloroplastMembrane]. glycerol 3-phosphate acyltransferase (EC 2.3.1.15), encoded by ATCol_0_1G38200.
- sn-Glycerol 3-phosphate [chloroplast] + [FA0706] 18:1(9Z)-acp [Oleoyl-(acyl-carrier-protein)] [chloroplast] => holo-[acyl-carrier-protein] [chloroplast] + [GP1005] LPA(18:1(9Z)/0:0), prokaryotic [chloroplastMembrane]. glycerol 3-phosphate acyltransferase (EC 2.3.1.15), encoded by ATCol_0_1G38200.

MetaCyc:L-glutamine biosynthesis I
- Adenosine 5-triphosphate + Glutamate + Ammonia => Adenosine 5-diphosphate + Orthophosphate + Glutamine + H+, proton in the chloroplast. Gln synthetase (EC 6.3.1.2), encoded by ATCol_0_5G34880.

MetaCyc:ammonia assimilation cycle I
- Adenosine 5-triphosphate + Glutamate + Ammonia => Adenosine 5-diphosphate + Orthophosphate + Glutamine + H+, proton in the chloroplast. Gln synthetase (EC 6.3.1.2), encoded by ATCol_0_5G34880.
- Nicotinamide adenine dinucleotide - reduced + alpha-Ketoglutarate, 2-Oxoglutarate + Glutamine + H+, proton => 2 Glutamate + Nicotinamide adenine dinucleotide in the chloroplast. L-glutamate:NAD+ oxidoreductase (transaminating) (EC 1.4.1.14), encoded by ATCol_0_5G51060.

glutamine synthesis
- Adenosine 5-triphosphate + Glutamate + Ammonia => Adenosine 5-diphosphate + Orthophosphate + Glutamine + H+, proton in the chloroplast. Gln synthetase (EC 6.3.1.2), encoded by ATCol_0_5G34880.

lipid remodeling, heat shock stress
- H2O, water [chloroplast] + [GL0501] MGDG(18:2(9Z,12Z)_18:3(9Z,12Z,15Z)) [chloroplastMembrane] => H+, proton [chloroplast] + [FA0101] FA 18:3(9Z,12Z,15Z) [chloroplastMembrane] + [GL0401] MGMG(0:0/18:2(9Z,12Z)) [chloroplast]. heat Inducible Lipase (EC 3.1.1.-), no gene assigned.

MetaCyc:L-methionine biosynthesis II
- Adenosine 5-triphosphate + Homoserine => Adenosine 5-diphosphate + H+, proton + O-Phosphohomoserine in the chloroplast. H-Ser kinase (EC 2.7.1.39), encoded by ATCol_0_2G23370.
- 5-Methyltetrahydropteroyltri-L-glutamate + Homocysteine => L-Methionine + Tetrahydropteroyltri-L-glutamate in the chloroplast. 5-Methyltetrahydropteroyltri-L-glutamate:L-homocysteine S-methyltransferase (EC 2.1.1.14), encoded by ATCol_0_5G27810.

phosphatidic acid synthesis, chloroplast
- [FA0706] 16:0-acp [Hexadecanoyl-[acyl-carrier-protein]] [chloroplast] + [GP1005] LPA(16:0/0:0) [chloroplastMembrane] => holo-[acyl-carrier-protein] [chloroplast] + [GP1001] PA(16:0/16:0) [chloroplastMembrane]. 1-acyl-sn-glycerol-3-phosphate acyltransferase (EC 2.3.1.n4), no gene assigned.
- [FA0706] 16:0-acp [Hexadecanoyl-[acyl-carrier-protein]] [chloroplast] + [GP1005] LPA(18:1(9Z)/0:0), prokaryotic [chloroplastMembrane] => holo-[acyl-carrier-protein] [chloroplast] + [GP1001] PA(18:1(9Z)/16:0), prokaryotic [chloroplastMembrane]. 1-acyl-sn-glycerol-3-phosphate acyltransferase (EC 2.3.1.n4), no gene assigned.

MetaCyc:NADP biosynthesis
- Adenosine 5-triphosphate + Nicotinamide adenine dinucleotide => Nicotinamide adenine dinucleotide phosphate + Adenosine 5-diphosphate + H+, proton in the chloroplast. NAD kinase (EC 2.7.1.23), encoded by ATCol_0_1G29440.

NADP synthesis
- Adenosine 5-triphosphate + Nicotinamide adenine dinucleotide => Nicotinamide adenine dinucleotide phosphate + Adenosine 5-diphosphate + H+, proton in the chloroplast. NAD kinase (EC 2.7.1.23), encoded by ATCol_0_1G29440.

MetaCyc:nitrate reduction II (assimilatory)
- 8 H+, proton + 6 Reduced ferredoxin + Nitrite => 2 H2O, water + 6 Oxidized ferredoxin + Ammonia in the chloroplast. Fd-NO2 reductase (EC 1.7.7.1), encoded by ATCol_0_2G22170.

nitrate assimilation
- 8 H+, proton + 6 Reduced ferredoxin + Nitrite => 2 H2O, water + 6 Oxidized ferredoxin + Ammonia in the chloroplast. Fd-NO2 reductase (EC 1.7.7.1), encoded by ATCol_0_2G22170.

phosphatidylglycerophosphate synthesis, chloroplast
- sn-Glycerol 3-phosphate [chloroplast] + [GP1301] CDP-DG(18:1(9Z)/16:0), prokaryotic [chloroplastMembrane] => H+, proton [chloroplast] + Cytidine 5-monophosphate [chloroplast] + [GP0501] PGP(18:1(9Z)/16:0), prokaryotic [chloroplastMembrane]. phosphatidylglycerol-phosphate synthase (EC 2.7.8.5), encoded by ATCol_0_2G43680.

NAD synthesis
- glycerone phosphate + iminoaspartate => 2 H2O, water + Orthophosphate + H+, proton + quinolinate in the chloroplast. Quinolinate synthase (EC 2.5.1.72), encoded by ATCol_0_5G48020.
- 2 H+, proton + quinolinate + 5-Phosphoribosyl 1-pyrophosphate => Diphosphate, Pyrophosphate + CO2, carbon dioxide + Nicotinic acid ribonucleotide in the chloroplast. quinolinic acid phosphoribosyltransferase (EC 2.4.2.19), no gene assigned.

MetaCyc:L-glutamate biosynthesis IV
- Nicotinamide adenine dinucleotide - reduced + alpha-Ketoglutarate, 2-Oxoglutarate + Glutamine + H+, proton => 2 Glutamate + Nicotinamide adenine dinucleotide in the chloroplast. L-glutamate:NAD+ oxidoreductase (transaminating) (EC 1.4.1.14), encoded by ATCol_0_5G51060.

MetaCyc:nitric oxide biosynthesis I (plants)
- Nicotinamide adenine dinucleotide phosphate - reduced + O2, oxygen + L-Arginine + H+, proton => H2O, water + Nicotinamide adenine dinucleotide phosphate + N(omega)-Hydroxyarginine in the chloroplast. L-arginine,NADPH:oxygen oxidoreductase (N-(omega)-hydroxyarginine-forming), encoded by ATCol_0_3G41950.
- Nicotinamide adenine dinucleotide phosphate - reduced + 2 O2, oxygen + H+, proton + 2 N(omega)-Hydroxyarginine => 2 H2O, water + Nicotinamide adenine dinucleotide phosphate + 2 L-Citrulline + 2 Nitric oxide in the chloroplast. N-(omega)-Hydroxyarginine,NADPH:oxygen oxidoreductase (nitric-oxide-forming), encoded by ATCol_0_3G41950.

MetaCyc:glutathione-peroxide redox reactions
- Nicotinamide adenine dinucleotide phosphate - reduced + H+, proton + Glutathione disulfide => Nicotinamide adenine dinucleotide phosphate + 2 Glutathione in the chloroplast. glutathione:NADP+ oxidoreductase (EC 1.8.1.7), encoded by ATCol_0_3G48620.
- Hydrogen peroxide + 2 Glutathione => 2 H2O, water + Glutathione disulfide in the chloroplast. glutathione:hydrogen-peroxide oxidoreductase, encoded by ATCol_0_4G42930. Imported from aragem model, gpr from Uniprot

MetaCyc:urea degradation II
- H2O, water + 2 H+, proton + Urea => CO2, carbon dioxide + 2 Ammonia in the chloroplast. urea amidohydrolase, no gene assigned. Evidence and GPR from Uniprot or BRENDA

MetaCyc:L-methionine degradation I (to L-homocysteine)
- H2O, water + Adenosylhomocysteine => Adenosine + Homocysteine in the chloroplast. S-adenosyl-L-homocysteine hydrolase, no gene assigned. Evidence and GPR from Uniprot or BRENDA

MetaCyc:S-adenosyl-L-methionine salvage II
- H2O, water + Adenosylhomocysteine => Adenosine + Homocysteine in the chloroplast. S-adenosyl-L-homocysteine hydrolase, no gene assigned. Evidence and GPR from Uniprot or BRENDA
- 5-Methyltetrahydropteroyltri-L-glutamate + Homocysteine => L-Methionine + Tetrahydropteroyltri-L-glutamate in the chloroplast. 5-Methyltetrahydropteroyltri-L-glutamate:L-homocysteine S-methyltransferase (EC 2.1.1.14), encoded by ATCol_0_5G27810.

MetaCyc:glycine degradation
- Serine => Pyruvate + Ammonia in the chloroplast. L-serine ammonia-lyase (EC 4.3.1.19), encoded by ATCol_0_3G18410.

MetaCyc:L-alanine degradation II (to D-lactate)
- H2O, water + Glutamate + Nicotinamide adenine dinucleotide => Nicotinamide adenine dinucleotide - reduced + alpha-Ketoglutarate, 2-Oxoglutarate + H+, proton + Ammonia in the chloroplast. L-glutamate:NAD+ oxidoreductase (deaminating), encoded by ATCol_0_5G51060. Imported from aragem model, gpr from Uniprot
- Nicotinamide adenine dinucleotide - reduced + alpha-Ketoglutarate, 2-Oxoglutarate + H+, proton + Ammonia => H2O, water + Glutamate + Nicotinamide adenine dinucleotide in the chloroplast. L-glutamate:NAD+ oxidoreductase (deaminating) (reversible), encoded by ATCol_0_5G51060. Imported from aragem model, gpr from Uniprot

MetaCyc:L-glutamate degradation I
- H2O, water + Glutamate + Nicotinamide adenine dinucleotide => Nicotinamide adenine dinucleotide - reduced + alpha-Ketoglutarate, 2-Oxoglutarate + H+, proton + Ammonia in the chloroplast. L-glutamate:NAD+ oxidoreductase (deaminating), encoded by ATCol_0_5G51060. Imported from aragem model, gpr from Uniprot
- Nicotinamide adenine dinucleotide - reduced + alpha-Ketoglutarate, 2-Oxoglutarate + H+, proton + Ammonia => H2O, water + Glutamate + Nicotinamide adenine dinucleotide in the chloroplast. L-glutamate:NAD+ oxidoreductase (deaminating) (reversible), encoded by ATCol_0_5G51060. Imported from aragem model, gpr from Uniprot

MetaCyc:gamma-glutamyl cycle
- 2 H2O, water + Adenosine 5-triphosphate + 5-Oxoproline => Adenosine 5-diphosphate + Orthophosphate + Glutamate + 2 H+, proton in the chloroplast. 5-oxo-L-proline amidohydrolase (ATP-hydrolysing), no gene assigned. Evidence and GPR from Uniprot or BRENDA
- H2O, water + Cys-Gly => Glycine + Cysteine in the chloroplast. L-cysteinylglycine dipeptidase, encoded by ATCol_0_4G42080. Imported from aragem model, gpr from Uniprot

MetaCyc:superoxide radicals degradation
- 2 H+, proton + 2 Superoxide => O2, oxygen + Hydrogen peroxide in the chloroplast. superoxide:superoxide oxidoreductase (EC 1.15.1.1), encoded by ATCol_0_2G33240.
- O2, oxygen + Hydrogen peroxide => 2 H+, proton + 2 Superoxide in the chloroplast. superoxide:superoxide oxidoreductase (reversible) (EC 1.15.1.1), encoded by ATCol_0_2G33240.

MetaCyc:UDP-alpha-D-glucuronate biosynthesis (from UDP-glucose)
- H2O, water + UDP-Glucose + 2 Nicotinamide adenine dinucleotide => 2 Nicotinamide adenine dinucleotide - reduced + UDP-glucuronate in the chloroplast. UDP-glucose:NAD+ 6-oxidoreductase, no gene assigned. Evidence and GPR from Uniprot or BRENDA

Pentose and glucuronate interconversions
- H2O, water + UDP-Glucose + 2 Nicotinamide adenine dinucleotide => 2 Nicotinamide adenine dinucleotide - reduced + UDP-glucuronate in the chloroplast. UDP-glucose:NAD+ 6-oxidoreductase, no gene assigned. Evidence and GPR from Uniprot or BRENDA
- Adenosine 5-triphosphate + H+, proton + D-Glucuronate => Adenosine 5-diphosphate + D-Glucuronate 1-phosphate in the chloroplast. ATP:D-glucuronate 1-phosphotransferase, no gene assigned. Evidence and GPR from Uniprot or BRENDA

MetaCyc:UDP-beta-L-rhamnose biosynthesis
- UDP-Glucose + 2 H+, proton => H2O, water + UDP-4-dehydro-6-deoxy-D-glucose in the chloroplast. UDP-glucose 4,6-hydro-lyase (UDP-4-dehydro-6-deoxy-D-glucose-forming), no gene assigned. Evidence and GPR from Uniprot or BRENDA

MetaCyc:malate-oxaloacetate shuttle I
- Malate + Nicotinamide adenine dinucleotide => Nicotinamide adenine dinucleotide - reduced + Oxaloacetate + H+, proton in the chloroplast. (S)-malate:NAD+ oxidoreductase (EC 1.1.1.37), encoded by ATCol_0_3G42020.
- Nicotinamide adenine dinucleotide - reduced + Oxaloacetate + H+, proton => Malate + Nicotinamide adenine dinucleotide in the chloroplast. (S)-malate:NAD+ oxidoreductase (reversible) (EC 1.1.1.37), encoded by ATCol_0_3G42020.

MetaCyc:allantoin degradation to glyoxylate II
- H2O, water + H+, proton + (S)-Ureidoglycine => (S)-Ureidoglycolate + Ammonia in the chloroplast. ureidoglycine aminohydrolase;, no gene assigned. Evidence and GPR from Uniprot or BRENDA
- H2O, water + 2 H+, proton + (S)-Ureidoglycolate => Glyoxylate + CO2, carbon dioxide + 2 Ammonia in the chloroplast. (S)-ureidoglycolate amidohydrolase (decarboxylating), no gene assigned. Evidence and GPR from Uniprot or BRENDA

MetaCyc:L-asparagine degradation I
- H2O, water + L-Asparagine => Aspartate + Ammonia in the chloroplast. L-asparagine amidohydrolase, no gene assigned. Evidence and GPR from Uniprot or BRENDA

MetaCyc:glutathione biosynthesis
- Adenosine 5-triphosphate + Glutamate + Cysteine => Adenosine 5-diphosphate + Orthophosphate + gamma-L-Glutamyl-L-cysteine in the chloroplast. L-glutamate:L-cysteine gamma-ligase (ADP-forming) (EC 6.3.2.2), encoded by ATCol_0_4G34540.
- Adenosine 5-triphosphate + Glycine + gamma-L-Glutamyl-L-cysteine => Adenosine 5-diphosphate + Orthophosphate + Glutathione + 2 H+, proton in the chloroplast. gamma-L-glutamyl-L-cysteine:glycine ligase (ADP-forming), encoded by ATCol_0_5G32860. Imported from aragem model, gpr from Uniprot

MetaCyc:L-asparagine biosynthesis I
- H2O, water + Adenosine 5-triphosphate + Aspartate + Glutamine => Adenosine 5-monophosphate + Diphosphate, Pyrophosphate + Glutamate + H+, proton + L-Asparagine in the chloroplast. L-aspartate:L-glutamine amido-ligase (AMP-forming) (EC 6.3.5.4), no gene assigned.

MetaCyc:L-serine biosynthesis II
- Pyruvate + H+, proton + Serine => L-Alanine + Hydroxypyruvate in the chloroplast. L-serine:pyruvate aminotransferase, no gene assigned. Evidence and GPR from Uniprot or BRENDA
- L-Alanine + Hydroxypyruvate => Pyruvate + H+, proton + Serine in the chloroplast. L-serine:pyruvate aminotransferase (reversible), no gene assigned. Evidence and GPR from Uniprot or BRENDA

MetaCyc:L-arginine degradation I (arginase pathway)
- alpha-Ketoglutarate, 2-Oxoglutarate + L-Ornithine + H+, proton => Glutamate + L-glutamic in the chloroplast. L-ornithine:2-oxo-acid aminotransferase, no gene assigned. Evidence and GPR from Uniprot or BRENDA
- Glutamate + L-glutamic => alpha-Ketoglutarate, 2-Oxoglutarate + L-Ornithine + H+, proton in the chloroplast. L-ornithine:2-oxo-acid aminotransferase (reversible), no gene assigned. Evidence and GPR from Uniprot or BRENDA

MetaCyc:L-ornithine biosynthesis II
- alpha-Ketoglutarate, 2-Oxoglutarate + L-Ornithine + H+, proton => Glutamate + L-glutamic in the chloroplast. L-ornithine:2-oxo-acid aminotransferase, no gene assigned. Evidence and GPR from Uniprot or BRENDA
- Glutamate + L-glutamic => alpha-Ketoglutarate, 2-Oxoglutarate + L-Ornithine + H+, proton in the chloroplast. L-ornithine:2-oxo-acid aminotransferase (reversible), no gene assigned. Evidence and GPR from Uniprot or BRENDA

MetaCyc:pyruvate fermentation to (S)-lactate
- (S)-Lactate + Nicotinamide adenine dinucleotide => Nicotinamide adenine dinucleotide - reduced + Pyruvate + 2 H+, proton in the chloroplast. (S)-lactate:NAD+ oxidoreductase, no gene assigned. Evidence and GPR from Uniprot or BRENDA
- Nicotinamide adenine dinucleotide - reduced + Pyruvate + 2 H+, proton => (S)-Lactate + Nicotinamide adenine dinucleotide in the chloroplast. (S)-lactate:NAD+ oxidoreductase (reversible), no gene assigned. Evidence and GPR from Uniprot or BRENDA

MetaCyc:4-aminobutanoate degradation IV
- H2O, water + Succinate semialdehyde + Nicotinamide adenine dinucleotide => Nicotinamide adenine dinucleotide - reduced + Succinate + H+, proton in the chloroplast. succinate-semialdehyde:NAD+ oxidoreductase, no gene assigned. Evidence and GPR from Uniprot or BRENDA

MetaCyc:glycine biosynthesis
- L-Threonine => Glycine + Acetaldehyde in the chloroplast. L-threonine acetaldehyde-lyase (glycine-forming), no gene assigned. Evidence and GPR from Uniprot or BRENDA
- Glycine + Acetaldehyde => L-Threonine in the chloroplast. L-threonine acetaldehyde-lyase (glycine-forming) (reversible), no gene assigned. Evidence and GPR from Uniprot or BRENDA

MetaCyc:D-mannose degradation I
- 2 H+, proton + D-Mannose 6-phosphate => D-Fructose 6-phosphate in the chloroplast. D-mannose-6-phosphate aldose-ketose-isomerase, no gene assigned. Evidence and GPR from Uniprot or BRENDA

MetaCyc:mannitol biosynthesis
- 2 H+, proton + D-Mannose 6-phosphate => D-Fructose 6-phosphate in the chloroplast. D-mannose-6-phosphate aldose-ketose-isomerase, no gene assigned. Evidence and GPR from Uniprot or BRENDA
- Nicotinamide adenine dinucleotide phosphate - reduced + 3 H+, proton + D-Mannose 6-phosphate => Nicotinamide adenine dinucleotide phosphate + D-Mannitol 1-phosphate in the chloroplast. D-mannitol-1-phosphate:NADP+ 6-oxidoreductase, no gene assigned. Evidence and GPR from Uniprot or BRENDA

MetaCyc:mannitol degradation II
- 2 H+, proton + D-Mannose 6-phosphate => D-Fructose 6-phosphate in the chloroplast. D-mannose-6-phosphate aldose-ketose-isomerase, no gene assigned. Evidence and GPR from Uniprot or BRENDA

Aminobenzoate degradation
- Nicotinamide adenine dinucleotide phosphate - reduced + O2, oxygen + H+, proton + Phenol => H2O, water + Nicotinamide adenine dinucleotide phosphate + Catechol in the chloroplast. phenol,NADPH:oxogen oxidoreductase (2-hydroxylating), no gene assigned. Evidence and GPR from Uniprot or BRENDA

MetaCyc:trehalose biosynthesis I
- UDP-Glucose + D-Glucose 6-phosphate => Uridine diphosphate + H+, proton + alpha,alpha'-Trehalose 6-phosphate in the chloroplast. UDP-glucose:D-glucose-6-phosphate 1-alpha-D-glucosyltransferase, no gene assigned. Evidence and GPR from Uniprot or BRENDA

MetaCyc:glycerol-3-phosphate shuttle
- Nicotinamide adenine dinucleotide - reduced + H+, proton + glycerone phosphate => sn-Glycerol 3-phosphate + Nicotinamide adenine dinucleotide in the chloroplast. sn-Glycerol-3-phosphate:NAD+ 2-oxidoreductase (EC 1.1.1.8), no gene assigned.

MetaCyc:glycerol degradation I
- Adenosine 5-triphosphate + Glycerol => Adenosine 5-diphosphate + H+, proton + sn-Glycerol 3-phosphate in the chloroplast. ATP:glycerol 3-phosphotransferase, no gene assigned. Evidence and GPR from Uniprot or BRENDA
- Adenosine 5-diphosphate + H+, proton + sn-Glycerol 3-phosphate => Adenosine 5-triphosphate + Glycerol in the chloroplast. ATP:glycerol 3-phosphotransferase (reversible), no gene assigned. Evidence and GPR from Uniprot or BRENDA

MetaCyc:GDP-L-fucose biosynthesis I (from GDP-D-mannose)
- GDP-mannose => H2O, water + GDP-4-dehydro-6-deoxy-D-mannose in the chloroplast. GDP-alpha-D-mannose 4,6-hydro-lyase (GDP-4-dehydro-alpha-D-rhamnose-forming);, no gene assigned. Evidence and GPR from Uniprot or BRENDA

MetaCyc:L-cysteine biosynthesis I
- O-Acetyl-L-serine + Hydrosulfide => Acetate + Cysteine in the chloroplast. O3-acetyl-L-serine:hydrogen-sulfide 2-amino-2-carboxyethyltransferase; (EC 2.5.1.47), encoded by ATCol_0_2G48070.

MetaCyc:glutathione degradation
- H2O, water + Cys-Gly => Glycine + Cysteine in the chloroplast. L-cysteinylglycine dipeptidase, encoded by ATCol_0_4G42080. Imported from aragem model, gpr from Uniprot

MetaCyc:pyrimidine nucleobases salvage I
- Diphosphate, Pyrophosphate + Uridine 5-phosphate => 5-Phosphoribosyl 1-pyrophosphate + Uracil in the chloroplast. UMP:diphosphate phospho-alpha-D-ribosyltransferase, encoded by ATCol_0_3G47920.
- 5-Phosphoribosyl 1-pyrophosphate + Uracil => Diphosphate, Pyrophosphate + Uridine 5-phosphate in the chloroplast. UMP:diphosphate phospho-alpha-D-ribosyltransferase (reversible), encoded by ATCol_0_3G47920.

MetaCyc:pyrimidine salvage pathway
- Diphosphate, Pyrophosphate + Uridine 5-phosphate => 5-Phosphoribosyl 1-pyrophosphate + Uracil in the chloroplast. UMP:diphosphate phospho-alpha-D-ribosyltransferase, encoded by ATCol_0_3G47920.
- 5-Phosphoribosyl 1-pyrophosphate + Uracil => Diphosphate, Pyrophosphate + Uridine 5-phosphate in the chloroplast. UMP:diphosphate phospho-alpha-D-ribosyltransferase (reversible), encoded by ATCol_0_3G47920.

MetaCyc:adenosine deoxyribonucleotides de novo biosynthesis I
- Adenosine 5-triphosphate + dADP => Adenosine 5-diphosphate + dATP in the chloroplast. ATP:dADP phosphotransferase (EC 2.7.4.6), encoded by ATCol_0_5G60300.

MetaCyc:phytate degradation I
- H2O, water + Inositol 1-phosphate => Orthophosphate + 2 H+, proton + myo-Inositol in the chloroplast. 1D-myo-inositol 1-phosphate phosphohydrolase, encoded by ATCol_0_1G37330. Imported from aragem model, gpr from Uniprot
- H2O, water + Inositol 1-phosphate => Orthophosphate + 2 H+, proton + myo-Inositol in the chloroplast. 1D-myo-inositol 1-phosphate phosphohydrolase, encoded by ATCol_0_4G49940. Imported from aragem model, gpr from Uniprot

MetaCyc:D-myo-inositol (1,4,5)-trisphosphate degradation
- H2O, water + myo-Inositol 4-phosphate => Orthophosphate + 2 H+, proton + myo-Inositol in the chloroplast. 1D-myo-inositol 4-phosphate phosphohydrolase, encoded by ATCol_0_1G37330. Imported from aragem model, gpr from Uniprot
- H2O, water + myo-Inositol 4-phosphate => Orthophosphate + 2 H+, proton + myo-Inositol in the chloroplast. 1D-myo-inositol 4-phosphate phosphohydrolase, encoded by ATCol_0_4G49940. Imported from aragem model, gpr from Uniprot

MetaCyc:myo-inositol biosynthesis
- H2O, water + 1D-myo-Inositol 3-phosphate => Orthophosphate + 2 H+, proton + myo-Inositol in the chloroplast. 1D-myo-inositol 3-phosphate phosphohydrolase, encoded by ATCol_0_1G37330. Imported from aragem model, gpr from Uniprot
- H2O, water + 1D-myo-Inositol 3-phosphate => Orthophosphate + 2 H+, proton + myo-Inositol in the chloroplast. 1D-myo-inositol 3-phosphate phosphohydrolase, encoded by ATCol_0_4G49940. Imported from aragem model, gpr from Uniprot

MetaCyc:photosynthesis light reactions I (plastocyanin)
- Nicotinamide adenine dinucleotide phosphate + H+, proton + 2 Reduced ferredoxin => Nicotinamide adenine dinucleotide phosphate - reduced + 2 Oxidized ferredoxin in the chloroplast. Ferredoxin:NADP+ oxidoreductase (EC 1.18.1.2), encoded by ATCol_0_1G27950 and ATCol_0_5G63150.
- Nicotinamide adenine dinucleotide phosphate - reduced + 2 Oxidized ferredoxin => Nicotinamide adenine dinucleotide phosphate + H+, proton + 2 Reduced ferredoxin in the chloroplast. Ferredoxin:NADP+ oxidoreductase (reversible) (EC 1.18.1.2), encoded by ATCol_0_1G27950 and ATCol_0_5G63150.

MetaCyc:guanine and guanosine salvage III
- Adenosine 5-triphosphate + H+, proton + Guanosine => Adenosine 5-diphosphate + GMP in the chloroplast. ATP:guanosine 5'-phosphotransferase, no gene assigned. Evidence and GPR from Uniprot or BRENDA

MetaCyc:homocysteine and cysteine interconversion
- Homocysteine + Serine => H2O, water + Cystathionine in the chloroplast. L-serine hydro-lyase (adding homocysteine; L-cystathionine-forming), encoded by ATCol_0_2G48070. Evidence and GPR from Uniprot or BRENDA
- H2O, water + Cystathionine => Homocysteine + Serine in the chloroplast. L-serine hydro-lyase (adding homocysteine; L-cystathionine-forming) (reversible), encoded by ATCol_0_2G48070. Evidence and GPR from Uniprot or BRENDA

MetaCyc:ketogenesis
- (S)-3-Hydroxy-3-methylglutaryl-CoA => [FA0705] CoA 2:0 [Acetyl coenzyme A] + 4 H+, proton + Acetoacetate in the chloroplast. (S)-3-hydroxy-3-methylglutaryl-CoA acetoacetate-lyase (acetyl-CoA-forming), no gene assigned. Evidence and GPR from Uniprot or BRENDA
- H2O, water + [FA0705] CoA 2:0 [Acetyl coenzyme A] + Acetoacetyl-CoA => (S)-3-Hydroxy-3-methylglutaryl-CoA + Coenzyme A in the chloroplast. acetyl-CoA:acetoacetyl-CoA C-acetyltransferase (thioester-hydrolysing, carboxymethyl-forming), no gene assigned. Evidence and GPR from Uniprot or BRENDA

Styrene degradation
- 2 H+, proton + Acetoacetate + Fumarate => H2O, water + 4-Fumarylacetoacetate in the chloroplast. 4-fumarylacetoacetate fumarylhydrolase, no gene assigned. Evidence and GPR from Uniprot or BRENDA
- H2O, water + H+, proton + Acrylamide => Acrylic acid + Ammonia in the chloroplast. AMID5, no gene assigned. Evidence and GPR from Uniprot or BRENDA